One subsystem of AGORA2 Streptococcus pneumoniae P1031, a genome-scale metabolic model of Streptococcus pneumoniae P1031, version 2.01: 18 reactions and 2 genes.

1. Hydrolysis of L-alanyl-L-aspartate, EC 3.4.11.23
   L-alanyl-L-aspartate + Water ⇌ L-alanine + L-aspartate  (cytosol)
   Genes: SPP_RS05395 or SPP_RS01210
   MetaNetX MNXR63966

2. Hydrolysis of L-alanyl-L-glutamine, EC 3.4.11.23
   L-alanyl-L-glutamine + Water ⇌ L-alanine + L-glutamine  (cytosol)
   Genes: SPP_RS05395 or SPP_RS01210
   MetaNetX MNXR63967

3. Hydrolysis of L-alanyl-L-glutamate, EC 3.4.11.23
   L-alanyl-L-glutamate + Water ⇌ L-alanine + L-glutamate  (cytosol)
   Genes: SPP_RS05395 or SPP_RS01210
   MetaNetX MNXR46338

4. Hydrolysis of L-alanylglycine, EC 3.4.11.23
   L-alanylglycine + Water ⇌ L-alanine + Glycine  (cytosol)
   Genes: SPP_RS05395 or SPP_RS01210
   MetaNetX MNXR63968

5. Hydrolysis of L-alanyl-L-histidine, EC 3.4.11.23
   L-alanyl-L-histidine + Water ⇌ L-alanine + L-histidine  (cytosol)
   Genes: SPP_RS05395 or SPP_RS01210
   MetaNetX MNXR63969

6. Hydrolysis of L-alanyl-L-leucine, EC 3.4.11.23
   L-alanyl-L-leucine + Water ⇌ L-alanine + L-leucine  (cytosol)
   Genes: SPP_RS05395 or SPP_RS01210
   MetaNetX MNXR14387

7. Hydrolysis of L-alanyl-L-threonine, EC 3.4.11.23
   L-alanyl-L-threonine + Water ⇌ L-alanine + L-threonine  (cytosol)
   Genes: SPP_RS05395 or SPP_RS01210
   MetaNetX MNXR80879

8. Hydrolysis of L-methionyl-L-alanine, EC 3.4.11.23
   Water + L-methionyl-L-alanine ⇌ L-alanine + L-methionine  (cytosol)
   Genes: SPP_RS05395 or SPP_RS01210
   MetaNetX MNXR80876

9. Hydrolysis of Glycyl-L-methionine, EC 3.4.11.23
   Glycyl-L-methionine + Water ⇌ Glycine + L-methionine  (cytosol)
   Genes: SPP_RS05395 or SPP_RS01210
   MetaNetX MNXR63965

10. Hydrolysis of Glycyl-L-asparagine, EC 3.4.11.23
   Glycyl-L-asparagine + Water ⇌ L-asparagine + Glycine  (cytosol)
   Genes: SPP_RS05395 or SPP_RS01210
   MetaNetX MNXR63971

11. Hydrolysis of Glycyl-L-aspartate, EC 3.4.11.23
   Glycyl-L-aspartate + Water ⇌ L-aspartate + Glycine  (cytosol)
   Genes: SPP_RS05395 or SPP_RS01210
   MetaNetX MNXR63975

12. Hydrolysis of Glycyl-L-glutamine, EC 3.4.11.23
   Glycyl-L-glutamine + Water ⇌ L-glutamine + Glycine  (cytosol)
   Genes: SPP_RS05395 or SPP_RS01210
   MetaNetX MNXR63972

13. Hydrolysis of Glycyl-L-glutamate, EC 3.4.11.23
   Glycyl-L-glutamate + Water ⇌ L-glutamate + Glycine  (cytosol)
   Genes: SPP_RS05395 or SPP_RS01210
   MetaNetX MNXR63973

14. Hydrolysis of Glycylleucine, EC 3.4.11.2
   Glycylleucine + Water ⇌ Glycine + L-leucine  (cytosol)
   Genes: SPP_RS05395 or SPP_RS01210
   MetaNetX MNXR100349

15. Hydrolysis of Glycylphenylalanine, EC 3.4.11.2
   Glycylphenylalanine + Water ⇌ Glycine + L-phenylalanine  (cytosol)
   Genes: SPP_RS05395 or SPP_RS01210
   MetaNetX MNXR100357

16. Hydrolysis of Prolylglycine, EC 3.4.13.18
   Glycylproline + Water ⇌ Glycine + L-proline  (cytosol)
   Genes: SPP_RS05395 or SPP_RS01210
   MetaNetX MNXR100360

17. Hydrolysis of Glycyl-L-tyrosine, EC 3.4.11.23
   Glycyl-L-tyrosine + Water ⇌ Glycine + L-tyrosine  (cytosol)
   Genes: SPP_RS05395 or SPP_RS01210
   MetaNetX MNXR29607

18. Gly-Cys aminopeptidase
   Gly-Cys + Water → L-cysteine + Glycine  (cytosol)
   Genes: SPP_RS05395 or SPP_RS01210
   MetaNetX MNXR29604

Genes: SPP_RS05395, SPP_RS01210

Subsystem: Peptide metabolism